Cardiolipin Biosynthesis CL(17:0cycw7/16:0/17:0cycw7/14:0) (SMP0671903)

Organism: Escherichia coli DORA_B_14
Category: Metabolite Pathway / Metabolic
Propagated by homology from SMP0641513

Summary:
Phospholipids are membrane components in E. coli. The major phospholipids of E. coli are phosphatidylethanolamine, phosphatidylglycerol, and cardiolipin. All phospholipids contain sn-glycerol-3-phosphate esterified with fatty acids at the sn-1 and sn-2 positions. The reaction starts from a glycerone phosphate (dihydroxyacetone phosphate) produced in glycolysis. The glycerone phosphate is transformed into an sn-glycerol 3-phosphate (glycerol 3 phosphate) by NADPH-driven glycerol-3-phosphate dehydrogenase. sn-Glycerol 3-phosphate is transformed to a 1-acyl-sn-glycerol 3-phosphate (lysophosphatidic acid). This can be achieved by an sn-glycerol-3-phosphate acyltransferase that interacts either with a long-chain acyl-CoA or with an acyl-[acp]. The 1-acyl-sn-glycerol 3-phosphate is transformed into a 1,2-diacyl-sn-glycerol 3-phosphate (phosphatidic acid) through a 1-acylglycerol-3-phosphate O-acyltransferase. This compound is then converted into a CPD-diacylglycerol through a CTP phosphatidate cytididyltransferase. CPD-diacylglycerol can be transformed either into an L-1-phosphatidylserine or an L-1-phosphatidylglycerol-phosphate through a phosphatidylserine synthase or a phosphatidylglycerophosphate synthase, respectively. The L-1-phosphatidylserine transforms into L-1-phosphatidylethanolamine through a phosphatidylserine decarboxylase. On the other hand, L-1-phosphatidylglycerol-phosphate gets transformed into an L-1-phosphatidyl-glycerol through a phosphatidylglycerophosphatase. These 2 products combine to produce a cardiolipin and an ethanolamine. The L-1 phosphatidyl-glycerol can also interact with cardiolipin synthase resulting in a glycerol and a cardiolipin.

References:
PMID 8041620, PMID 9278503, PMID 16738553, PMID 10074094, PMID 6251087, PMID 6997313, PMID 1557036, PMID 2995358, PMID 2002065, PMID 9205837, PMID 3042771, PMID 7610040, PMID 2846511, PMID 8940025, PMID 9097039, PMID 2846510, PMID 8905232